Methanococcus_maripaludis_S2_SEED_model (marichards/methanococcus): Terpenoid backbone biosynthesis
Organism: Methanococcus maripaludis S2
7 reactions and 4 genes.
The model file names no subsystems; reactions are grouped by the subsystem or pathway that their identifiers have in BiGG, VMH, KEGG or MetaCyc, so a group may be only a fragment of its pathway.

- all-trans-Hexaprenyl diphosphate + 3 PPi → Farnesyldiphosphate + 3 Isopentenyldiphosphate in the cytosol_0. Hexaprenyl-pyrophosphate-synthase (EC 2.5.1.83), encoded by unknown gene.
- Farnesyldiphosphate + Isopentenyldiphosphate → PPi + Geranylgeranyl diphosphate in the cytosol_0. trans,trans-Farnesyl-diphosphate:isopentenyl-diphosphate (EC 2.5.1.29), encoded by kb|g.575.peg.45.
- Isopentenyldiphosphate ⇌ DMAPP in the cytosol_0. Isopentenyl-diphosphate delta3-delta2-isomerase (EC 5.3.3.2), encoded by kb|g.575.peg.43.
- Isopentenyldiphosphate + DMAPP ⇌ Geranyldiphosphate + PPi in the cytosol_0. Dimethylallyl-diphosphate:isopentenyl-diphosphate (EC 2.5.1.1), encoded by kb|g.575.peg.45.
- Isopentenyldiphosphate + Geranyldiphosphate ⇌ Farnesyldiphosphate + PPi in the cytosol_0. Geranyl-diphosphate:isopentenyl-diphosphate geranyltrans-transferase (EC 2.5.1.1), encoded by kb|g.575.peg.45.
- HMG-CoA + 2 NADPH + 2 H+ → Mevalonic acid + CoA + 2 NADP in the cytosol_0. Mevalonate NADP oxidoreductase CoA acylating (EC 1.1.1.34), encoded by kb|g.575.peg.87.
- Mevalonic acid + ATP ⇌ ADP + 5-phosphomevalonate in the cytosol_0. ATP:(R)-mevalonate 5-phosphotransferase (EC 2.7.1.36), encoded by kb|g.575.peg.1335.

Genes: kb|g.575.peg.45, kb|g.575.peg.1335, kb|g.575.peg.43, kb|g.575.peg.87